Phenylalanine metabolism in Helicobacter pylori HUP-B14
Subsystem of 1163743.3 (emmamglass/PATHGENN), a genome-scale metabolic model of Helicobacter pylori HUP-B14. It holds 7 reactions and 7 genes.
The model file names no subsystems; reactions are grouped by the subsystem or pathway that their identifiers have in BiGG, VMH, KEGG or MetaCyc, so a group may be only a fragment of its pathway.
Identifiers like hcn:HPB14_04595 are KEGG genes, often of other species, which seem to stand in for this genome's matching genes.

- D-Phenylalanine + H2O + A <-> NH3 + Phenylpyruvate + AH2 in the cytosol. D-phenylalanine:(acceptor) oxidoreductase (deaminating) (EC 1.4.99.1), encoded by hcn:HPB14_04595.
- L-Glutamate + Phenylpyruvate <-> 2-Oxoglutarate + L-Phenylalanine in the cytosol. Phenylalanine Transaminase (EC 2.6.1.1, 2.6.1.5, 2.6.1.57), encoded by hcn:HPB14_03325.
- 2-Hydroxy-6-ketononatrienedioate + H2O -> Oxopent-4-enoate + H+ + Fumarate in the cytosol. 2-hydroxy-6-ketononotrienedioate hydrolase (EC 3.7.1.-, 3.7.1.14), encoded by crx:CRECT_1183.
- Oxopent-4-enoate + H2O <-> 4-Hydroxy-2-oxovalerate in the cytosol. 2-oxopent-4-enoate hydratase (EC 4.2.1.80), encoded by ebw:BWG_0239.
- 2-Hydroxy-6-oxonona-2,4-diene-1,9-dioate + H2O -> Succinate + H+ + Oxopent-4-enoate in the cytosol. 2-Hydroxy-6-Oxonona-2,4-Diene-1,9-Dioate Succinylhydrolase (EC 3.7.1.-, 3.7.1.14), encoded by crx:CRECT_1183.
- 2-Phenylacetamide + H2O + H+ <-> NH3 + PACT in the cytosol. 2-phenylacetamide amidohydrolase (EC 3.5.1.4), encoded by hpe:HPELS_05270.
- PACT + ATP + CoA -> Phenylacetyl-CoA + PPi + AMP + 2 H+ in the cytosol. Phenylacetate-Coa Ligase (EC 6.2.1.30), encoded by dalk:DSCA_28400 or dwd:DSCW_47150.

Genes: hcn:HPB14_04595, crx:CRECT_1183, dalk:DSCA_28400, dwd:DSCW_47150, hpe:HPELS_05270, ebw:BWG_0239, hcn:HPB14_03325